Cardiolipin Biosynthesis CL(i-12:0/i-21:0/a-21:0/i-21:0) (SMP0054058, PW054966)

Organism: Homo sapiens
Category: Disease

Description:
Cardiolipin (CL) is an important component of the inner mitochondrial membrane where it constitutes about 20% of the total lipid composition. It is essential for the optimal function of numerous enzymes that are involved in mitochondrial energy metabolism. (Wikipedia) Cardiolipin biosynthesis occurs mainly in the mitochondria, but there also exists an alternative synthesis route for CDP-diacylglycerol that takes place in the endoplasmic reticulum. This second route may supplement this pathway. All membrane-localized enzymes are coloured dark green in the image. First, dihydroxyacetone phosphate (or glycerone phosphate) from glycolysis is used by the cytosolic enzyme glycerol-3-phosphate dehydrogenase [NAD(+)] to synthesize sn-glycerol 3-phosphate. Second, the mitochondrial outer membrane enzyme glycerol-3-phosphate acyltransferase esterifies an acyl-group to the sn-1 position of sn-glycerol 3-phosphate to form 1-acyl-sn-glycerol 3-phosphate (lysophosphatidic acid or LPA). Third, the enzyme 1-acyl-sn-glycerol-3-phosphate acyltransferase converts LPA into phosphatidic acid (PA or 1,2-diacyl-sn-glycerol 3-phosphate) by esterifying an acyl-group to the sn-2 position of the glycerol backbone. PA is then transferred to the inner mitochondrial membrane to continue cardiolipin synthesis. Fourth, magnesium-dependent phosphatidate cytidylyltransferase catalyzes the conversion of PA into CDP-diacylglycerol. Fifth, CDP-diacylglycerol--glycerol-3-phosphate 3-phosphatidyltransferase synthesizes phosphatidylglycerophosphate (PGP). Sixth, phosphatidylglycerophosphatase and protein-tyrosine phosphatase dephosphorylates PGP to form phosphatidylglycerol (PG). Last, cardiolipin synthase catalyzes the synthesis of cardiolipin by transferring a phosphatidyl group from a second CDP-diacylglycerol to PG. It requires a divalent metal cation cofactor. Newly synthesized cardiolipins undergo remodeling, a process carried out by the enzyme tafazzin. A mutated tafazzin gene disrupts this post-synthetic remodeling and causes Barth syndrome (BTHS), an X-linked human disease (PMID: 16973164). BTHS patients seem to lack acyl specificity and consequently, many potential cardiolipin species can exist (PMID: 16226238).

Proteins:
Phosphatidate cytidylyltransferase 2 (CDS2, O95674); Cardiolipin synthase (CRLS1, Q9UJA2); CDP-diacylglycerol--glycerol-3-phosphate 3-phosphatidyltransferase, mitochondrial (PGS1, Q32NB8); Glycerol-3-phosphate acyltransferase 1, mitochondrial (GPAM, Q9HCL2); Glycerol-3-phosphate dehydrogenase [NAD(+)], cytoplasmic (GPD1, P21695); Phosphatidylglycerophosphatase and protein-tyrosine phosphatase 1 (PTPMT1, Q8WUK0); 1-acyl-sn-glycerol-3-phosphate acyltransferase epsilon (AGPAT5, Q9NUQ2)

Metabolites:
CDP-DG(a-21:0/i-21:0); CDP-DG(i-12:0/i-21:0); CL(i-12:0/i-21:0/a-21:0/i-21:0); Coenzyme A; Cytidine monophosphate; Cytidine triphosphate; Dihydroxyacetone phosphate; Glycerol 3-phosphate; Hydrogen Ion; Isododecanoyl-CoA; Isoheneicosanoyl-CoA; LPA(i-12:0/0:0); NAD; NADH; PA(i-12:0/i-21:0); PG(i-12:0/i-21:0); PGP(i-12:0/i-21:0); Phosphate; Pyrophosphate; Water

Steps:
1. NADH + Dihydroxyacetone phosphate + Hydrogen Ion => NAD + Glycerol 3-phosphate; enzyme: Glycerol-3-phosphate dehydrogenase [NAD(+)], cytoplasmic (GPD1)
2. Isododecanoyl-CoA + Glycerol 3-phosphate => Coenzyme A + LPA(i-12:0/0:0); enzyme: Glycerol-3-phosphate acyltransferase 1, mitochondrial (GPAM)
3. LPA(i-12:0/0:0) + Isoheneicosanoyl-CoA => Coenzyme A + PA(i-12:0/i-21:0); enzyme: 1-acyl-sn-glycerol-3-phosphate acyltransferase epsilon (AGPAT5)
4. Cytidine triphosphate + PA(i-12:0/i-21:0) => CDP-DG(i-12:0/i-21:0) + Pyrophosphate; enzyme: Phosphatidate cytidylyltransferase 2 (CDS2); EC 2.7.7.41
5. CDP-DG(i-12:0/i-21:0) + Glycerol 3-phosphate => Cytidine monophosphate + PGP(i-12:0/i-21:0); enzyme: CDP-diacylglycerol--glycerol-3-phosphate 3-phosphatidyltransferase, mitochondrial (PGS1); EC 2.7.8.5
6. Water + PGP(i-12:0/i-21:0) => Phosphate + PG(i-12:0/i-21:0); enzyme: Phosphatidylglycerophosphatase and protein-tyrosine phosphatase 1 (PTPMT1)
7. CDP-DG(a-21:0/i-21:0) + PG(i-12:0/i-21:0) => Cytidine monophosphate + CL(i-12:0/i-21:0/a-21:0/i-21:0); enzyme: Cardiolipin synthase (CRLS1)

Linked pathways:
Glycolysis via Dihydroxyacetone phosphate

References:
PMID 16678169, PMID 21173190, PMID 22409430, PMID 18238778, PMID 16460752, PMID 24549054, PMID 7772607, PMID 14702039, PMID 17974005